Lactobacillus sp. UMNPBX14 (Tjmoutinho/Lactobacillus): Fructose and mannose metabolism
Organism: Lactobacillus sp. UMNPBX14
7 reactions and 8 genes.
The model file names no subsystems; reactions are grouped by the subsystem or pathway that their identifiers have in BiGG, VMH, KEGG or MetaCyc, so a group may be only a fragment of its pathway.

1. ATP:6-deoxy-L-galactose 1-phosphotransferase (rxn02262_c), EC 2.7.1.52
   ATP + L-Fucose <=> ADP + H+ + L-Fucose 1-phosphate  (cytosol)
   Genes: 2042033_._3_._peg_._1845

2. D-Glucitol:NAD+ 2-oxidoreductase (rxn00634_c), EC 1.1.1.124, 1.1.1.138, 1.1.1.14
   NAD + Sorbitol <=> NADH + H+ + D-Fructose  (cytosol)
   Genes: 2042033_._3_._peg_._1221

3. ATP:D-fructose 1-phosphotransferase (rxn00627_c), EC 2.7.1.3
   ATP + D-Fructose <=> ADP + H+ + D-fructose-1-phosphate  (cytosol)
   Genes: 2042033_._3_._peg_._1713

4. ATP:D-fructose-1-phosphate 6-phosphotransferase (rxn01492_c), EC 2.7.1.56
   ATP + D-fructose-1-phosphate <=> ADP + H+ + D-fructose-1,6-bisphosphate  (cytosol)
   Genes: 2042033_._3_._peg_._1845 or 2042033_._3_._peg_._1394

5. D-Fructose 1-phosphate D-glyceraldehyde-3-phosphate-lyase (rxn01870_c), EC 4.1.2.13
   D-fructose-1-phosphate <=> Glycerone-phosphate + D-Glyceraldehyde  (cytosol)
   Genes: 2042033_._3_._peg_._1796

6. L-Rhamnulose-1-phosphate lactaldehyde-lyase (rxn01621_c), EC 4.1.2.19
   L-Rhamnulose 1-phosphate <=> Glycerone-phosphate + L-Lactaldehyde  (cytosol)
   Genes: 2042033_._3_._peg_._369 or 2042033_._3_._peg_._882

7. ATP:D-glyceraldehyde 3-phosphotransferase (rxn00780_c), EC 2.7.1.28
   ATP + D-Glyceraldehyde <=> ADP + H+ + Glyceraldehyde3-phosphate  (cytosol)
   Genes: 2042033_._3_._peg_._45